1262788.0 (lanl/friendlyNets): Fructose and mannose metabolism
Organism: Clostridium sp. CAG:269
3 reactions and 2 genes.
The model file names no subsystems; reactions are grouped by the subsystem or pathway that their identifiers have in BiGG, VMH, KEGG or MetaCyc, so a group may be only a fragment of its pathway.

1. ATP:D-fructose-1-phosphate 6-phosphotransferase, EC 2.7.1.56
   ATP + D-fructose-1-phosphate → ADP + H+ + D-fructose-1,6-bisphosphate  (cytosol)
   Genes: CDE56458.1

2. D-Fructose 1-phosphate D-glyceraldehyde-3-phosphate-lyase, EC 4.1.2.13
   D-fructose-1-phosphate ⇌ D-Glyceraldehyde + Glycerone-phosphate  (cytosol)
   Genes: CDE54094.1

3. D-Mannitol-1-phosphate:NAD+ 5-oxidoreductase, EC 1.1.1.140
   NAD + D-mannitol-1-phosphate → NADH + H+ + 6-O-phosphonato-beta-D-fructofuranose  (cytosol)

Genes: CDE56458.1, CDE54094.1